Gut microbiome atlas model msp_0475: Glycerolipid metabolism
Organism: Prevotella sp. CAG:891 (metagenomic species pangenome msp_0475)
9 reactions.
The model file names no subsystems; reactions are grouped by the subsystem or pathway that their identifiers have in BiGG, VMH, KEGG or MetaCyc, so a group may be only a fragment of its pathway.

- H2O + Glycerol-3-phosphate → Phosphate + H+ + Glycerol in the cytosol. Glycerol-3-phosphate phosphohydrolase (EC 3.1.3.21), no gene assigned.
- NADH + H+ + D-Glyceraldehyde → NAD + Glycerol in the cytosol. Glycerol:NAD+ oxidoreductase (EC 1.1.1.1, 1.1.1.2, 1.1.1.21, 1.1.1.72), no gene assigned.
- NADPH + H+ + D-Glyceraldehyde → NADP + Glycerol in the cytosol. Glycerol:NADP+ oxidoreductase (EC 1.1.1.1, 1.1.1.2, 1.1.1.21, 1.1.1.72), no gene assigned.
- Glycerol-3-phosphate + Acyl-CoA → CoA + 1-Acyl-sn-glycerol 3-phosphate in the cytosol. acyl-CoA:sn-glycerol-3-phosphate 1-O-acyltransferase (EC 2.3.1.15), no gene assigned.
- 1-Acyl-sn-glycerol 3-phosphate + Acyl-CoA → CoA + 1,2-diacyl-sn-glycerol 3-phosphate in the cytosol. 1-acylglycerol-3-phosphate O-acyltransferase (EC 2.3.1.51), no gene assigned.
- Phosphatidylglycerol + Diglucosyl-diacylglycerol ⇌ 1,2-Diacyl-sn-glycerol + Glycerophosphoglycoglycerolipid in the cytosol. Phosphatidylglycerol:membrane-derived-oligosaccharide-D-glucose (EC 2.7.8.20), no gene assigned.
- ATP + 1,2-Diacyl-sn-glycerol → ADP + 1,2-diacyl-sn-glycerol 3-phosphate in the cytosol. ATP:1,2-diacylglycerol 3-phosphotransferase (EC 2.7.1.107), no gene assigned.
- UDP-6-sulfoquinovose + 1,2-Diacyl-sn-glycerol ⇌ UDP + SQDG in the cytosol. UDP-sulfoquinovose:diacylglycerol alpha-D-sulfoquinovosyltransferase (EC 2.4.1.-), no gene assigned.
- H2O + DGDG → Galactose + MGDG in the cytosol. Digalactosyl-diacylglycerol galactohydrolase (EC 3.2.1.22), no gene assigned.